Nucleotide metabolism - Pieris napi (green-veined white)
KEGG pathway pnap01232
Organism: Pieris napi (green-veined white) (Eukaryotes > Animals > Insects > Lepidoptera)
Derived from the reference map by orthology, which does not show that the pathway is active here.
Class: Pathway map

Deoxyribonucleotide biosynthesis, ADP/GDP/CDP/UDP => dATP/dGTP/dCTP/dUTP (module M00053, complete in this genome)
Step 1: ADP => dADP. dADP + Thioredoxin disulfide + H2O <=> Thioredoxin + ADP (R02017, EC 1.17.4.1). Catalysed by ribonucleoside-diphosphate reductase subunit M1: RnrL (125052698); ribonucleoside-diphosphate reductase subunit M2: RnrS (125059777).
Step 2: dADP <=> dATP. ATP + dADP <=> ADP + dATP (R01137, EC 2.7.4.6). Catalysed by nucleoside-diphosphate kinase: 125053116, nmdyn-D7 (125053937), awd (125055766), 125060832.
Step 3: New starting compound: GDP => dGDP. dGDP + Thioredoxin disulfide + H2O <=> GDP + Thioredoxin (R02019, EC 1.17.4.1). Catalysed by ribonucleoside-diphosphate reductase subunit M1: RnrL; ribonucleoside-diphosphate reductase subunit M2: RnrS.
Step 4: dGDP <=> dGTP. ATP + dGDP <=> ADP + dGTP (R01857, EC 2.7.4.6). Catalysed by nucleoside-diphosphate kinase: 125053116, nmdyn-D7, awd, 125060832.
Step 5: New starting compound: CDP => dCDP. dCDP + Thioredoxin disulfide + H2O <=> Thioredoxin + CDP (R02024, EC 1.17.4.1). Catalysed by ribonucleoside-diphosphate reductase subunit M1: RnrL; ribonucleoside-diphosphate reductase subunit M2: RnrS.
Step 6: dCDP <=> dCTP. ATP + dCDP <=> ADP + dCTP (R02326, EC 2.7.4.6). Catalysed by nucleoside-diphosphate kinase: 125053116, nmdyn-D7, awd, 125060832.
Step 7: New starting compound: UDP <=> dUDP. dUDP + Thioredoxin disulfide + H2O <=> Thioredoxin + UDP (R02018, EC 1.17.4.1). Catalysed by ribonucleoside-diphosphate reductase subunit M1: RnrL; ribonucleoside-diphosphate reductase subunit M2: RnrS.
Step 8: dUDP <=> dUTP. ATP + dUDP <=> ADP + dUTP (R02331, EC 2.7.4.6). Catalysed by nucleoside-diphosphate kinase: 125053116, nmdyn-D7, awd, 125060832.

Adenine ribonucleotide degradation, AMP => Urate (module M00958, complete in this genome)
Step 1: AMP => IMP. AMP + H2O <=> IMP + Ammonia (R00181, EC 3.5.4.6). Catalysed by AMP deaminase: 125054589, 125054591.
Step 2: IMP => Inosine. IMP + H2O <=> Inosine + Orthophosphate (R01126, EC 3.1.3.5). Catalysed by 5'-nucleotidase: 125050132, Nt5b (125062361).
Step 3: From the substrate of step 1: AMP => Adenosine. AMP + H2O <=> Adenosine + Orthophosphate (R00183, EC 3.1.3.5). Catalysed by 5'-nucleotidase: 125050132, Nt5b.
Step 4: Adenosine => Inosine. Adenosine + H2O <=> Inosine + Ammonia (R01560, EC 3.5.4.4). Catalysed by adenosine deaminase CECR1: 125061217, 125061531, 125062425.
Step 5: Inosine <=> Hypoxanthine. Inosine + Orthophosphate <=> Hypoxanthine + alpha-D-Ribose 1-phosphate (R01863, EC 2.4.2.1). Catalysed by purine-nucleoside phosphorylase: 125048645.
Step 6: Hypoxanthine => Xanthine. Hypoxanthine + NAD+ + H2O <=> Xanthine + NADH + H+ (R01768, EC 1.17.1.4). Catalysed by xanthine dehydrogenase/oxidase: 125050950, ry (125051052), 125051626, 125051627, 125051634, 125051675, 125051750, 125052023, 125052682. Alternatively: Hypoxanthine + Oxygen + H2O <=> Xanthine + Hydrogen peroxide (R01769, EC 1.17.3.2). Catalysed by xanthine dehydrogenase/oxidase: 125050950, ry, 125051626, 125051627, 125051634, 125051675, 125051750, 125052023, 125052682.
Step 7: Xanthine => Urate. Xanthine + NAD+ + H2O <=> Urate + NADH + H+ (R02103, EC 1.17.1.4). Catalysed by xanthine dehydrogenase/oxidase: 125050950, ry, 125051626, 125051627, 125051634, 125051675, 125051750, 125052023, 125052682. Alternatively: Xanthine + H2O + Oxygen <=> Urate + Hydrogen peroxide (R02107, EC 1.17.3.2). Catalysed by xanthine dehydrogenase/oxidase: 125050950, ry, 125051626, 125051627, 125051634, 125051675, 125051750, 125052023, 125052682.

Pyrimidine deoxyribonucleotide biosynthesis, UDP => dTTP (module M00938, complete in this genome)
Step 1: UDP <=> dUDP. Reaction R02018 (RnrL, RnrS), as in step 7 of module M00053.
Step 2: dUDP <=> dUTP. Reaction R02331 (125053116, nmdyn-D7, awd, 125060832), as in step 8 of module M00053.
Step 3: dUTP => dUMP. dUTP + H2O <=> dUMP + Diphosphate (R02100, EC 3.6.1.23). Catalysed by dUTP diphosphatase: dUTPase (125051804).
Step 4: dUMP => dTMP. dUMP + 5,10-Methylenetetrahydrofolate <=> Dihydrofolate + dTMP (R02101, EC 2.1.1.45). Catalysed by thymidylate synthase: Tyms (125057672).
Step 5: dTMP => dTDP. ATP + dTMP <=> ADP + dTDP (R02094, EC 2.7.4.9). Catalysed by dTMP kinase: 125057784.
Step 6: dTDP <=> dTTP. ATP + dTDP <=> ADP + dTTP (R02093, EC 2.7.4.6). Catalysed by nucleoside-diphosphate kinase: 125053116, nmdyn-D7, awd, 125060832.

Adenine ribonucleotide biosynthesis, IMP => ADP,ATP (module M00049, complete in this genome)
Step 1: IMP => N6-(1,2-Dicarboxyethyl)-AMP. GTP + IMP + L-Aspartate <=> GDP + Orthophosphate + N6-(1,2-Dicarboxyethyl)-AMP (R01135, EC 6.3.4.4). Catalysed by adenylosuccinate synthase: Adss (125054270).
Step 2: N6-(1,2-Dicarboxyethyl)-AMP => AMP. N6-(1,2-Dicarboxyethyl)-AMP <=> Fumarate + AMP (R01083, EC 4.3.2.2). Catalysed by adenylosuccinate lyase: Adsl (125050899).
Step 3: AMP <=> ADP. ATP + AMP <=> 2 ADP (R00127, EC 2.7.4.3). Catalysed by adenylate kinase: Ak1 (125051188), Ak2 (125059491); adenylate kinase: Ak6 (125059983). Alternatively: Nucleoside triphosphate + AMP <=> NDP + ADP (R00333, EC 2.7.4.10). Catalysed by nucleoside-triphosphate--adenylate kinase: Ak3 (125055785).
Step 4: ADP <=> ATP. ATP + NDP <=> ADP + Nucleoside triphosphate (R00331, EC 2.7.4.6). Catalysed by nucleoside-diphosphate kinase: 125053116, nmdyn-D7, awd, 125060832.

Guanine ribonucleotide biosynthesis, IMP => GDP,GTP (module M00050, complete in this genome)
Step 1: IMP => Xanthosine 5'-phosphate. IMP + NAD+ + H2O <=> Xanthosine 5'-phosphate + NADH + H+ (R01130, EC 1.1.1.205). Catalysed by IMP dehydrogenase: ras (125057785).
Step 2: Xanthosine 5'-phosphate => GMP. ATP + Xanthosine 5'-phosphate + Ammonia <=> AMP + Diphosphate + GMP (R01230, EC 6.3.5.2). Catalysed by GMP synthase (glutamine-hydrolysing): bur (125060623). Alternatively: ATP + Xanthosine 5'-phosphate + L-Glutamine + H2O <=> AMP + Diphosphate + GMP + L-Glutamate (R01231, EC 6.3.5.2). Catalysed by GMP synthase (glutamine-hydrolysing): bur.
Step 3: GMP <=> GDP. ATP + GMP <=> ADP + GDP (R00332, EC 2.7.4.8). Catalysed by guanylate kinase: 125063240.
Step 4: GDP <=> GTP. ATP + GDP <=> ADP + GTP (R00330, EC 2.7.4.6). Catalysed by nucleoside-diphosphate kinase: 125053116, nmdyn-D7, awd, 125060832.

Pyrimidine ribonucleotide biosynthesis, UMP => UDP/UTP,CDP/CTP (module M00052, complete in this genome)
Step 1: UMP <=> UDP. ATP + UMP <=> ADP + UDP (R00158, EC 2.7.4.14). Catalysed by UMP-CMP kinase: Dak1 (125048592).
Step 2: UDP <=> UTP. ATP + UDP <=> ADP + UTP (R00156, EC 2.7.4.6). Catalysed by nucleoside-diphosphate kinase: 125053116, nmdyn-D7, awd, 125060832.
Step 3: UTP => CTP. ATP + UTP + Ammonia <=> ADP + Orthophosphate + CTP (R00571, EC 6.3.4.2). Catalysed by CTP synthase: Ctps (125052825). Alternatively: ATP + UTP + L-Glutamine + H2O <=> ADP + Orthophosphate + CTP + L-Glutamate (R00573, EC 6.3.4.2). Catalysed by CTP synthase: Ctps.
Step 4: CTP <=> CDP. ATP + CDP <=> ADP + CTP (R00570, EC 2.7.4.6). Catalysed by nucleoside-diphosphate kinase: 125053116, nmdyn-D7, awd, 125060832.

Guanine ribonucleotide degradation, GMP => Urate (module M00959, complete in this genome)
Step 1: GMP => Guanosine. GMP + H2O <=> Guanosine + Orthophosphate (R01227, EC 3.1.3.5). Catalysed by 5'-nucleotidase: 125050132, Nt5b.
Step 2: Guanosine <=> Guanine. Guanosine + Orthophosphate <=> Guanine + alpha-D-Ribose 1-phosphate (R02147, EC 2.4.2.1). Catalysed by purine-nucleoside phosphorylase: 125048645.
Step 3: Guanine => Xanthine. Guanine + H2O <=> Xanthine + Ammonia (R01676, EC 3.5.4.3). Catalysed by guanine deaminase: 125053832.
Step 4: Xanthine => Urate. Reaction R02103 (125050950, ry, 125051626, 125051627, 125051634, 125051675, 125051750, 125052023, 125052682), as in step 7 of module M00958. Alternatively: Reaction R02107 (125050950, ry, 125051626, 125051627, 125051634, 125051675, 125051750, 125052023, 125052682), as in step 7 of module M00958.

Further reactions
  Adenine <=> AMP. AMP + Diphosphate <=> Adenine + 5-Phospho-alpha-D-ribose 1-diphosphate (R00190, EC 2.4.2.7). Catalysed by adenine phosphoribosyltransferase: Aprt (125053233).
  GDP => GMP. GDP + H2O <=> GMP + Orthophosphate (R00328, EC 3.6.1.6). Catalysed by ectonucleoside triphosphate diphosphohydrolase 5/6: NTPase (125054032); soluble calcium-activated nucleotidase 1: 125049314.
  GMP => IMP. IMP + Ammonia + NADP+ <=> GMP + NADPH + H+ (R01134, EC 1.7.1.7). Catalysed by GMP reductase: 125050560.
  Deoxyguanosine => dGMP. ATP + Deoxyguanosine <=> ADP + dGMP (R01967, EC 2.7.1.145). Catalysed by deoxynucleoside kinase: 125049648, 125059630.
  dGMP => Deoxyguanosine. dGMP + H2O <=> Deoxyguanosine + Orthophosphate (R01968, EC 3.1.3.5, 3.1.3.89). Catalysed by 5'-nucleotidase: 125050132, Nt5b; 5'-deoxynucleotidase: 125055089.
  Deoxyguanosine <=> Guanine. Deoxyguanosine + Orthophosphate <=> Guanine + 2-Deoxy-D-ribose 1-phosphate (R01969, EC 2.4.2.1). Catalysed by purine-nucleoside phosphorylase: 125048645.
  dGMP <=> dGDP. ATP + dGMP <=> ADP + dGDP (R02090, EC 2.7.4.8). Catalysed by guanylate kinase: 125063240.
  UMP => Uridine. UMP + H2O <=> Uridine + Orthophosphate (R00963, EC 3.1.3.5). Catalysed by 5'-nucleotidase: 125050132, Nt5b.
  Uridine => UMP. ATP + Uridine <=> ADP + UMP (R00964, EC 2.7.1.48). Catalysed by uridine kinase: l(2)k01209 (125057110), Uck (125063401).
  Uridine => UMP. GTP + Uridine <=> GDP + UMP (R00968, EC 2.7.1.48). Catalysed by uridine kinase: l(2)k01209, Uck.
  Uridine <=> Uracil. Uridine + Orthophosphate <=> Uracil + alpha-D-Ribose 1-phosphate (R01876, EC 2.4.2.3). Catalysed by uridine phosphorylase: 125052295, 125052886, 125053263.
  CMP => Cytidine. CMP + H2O <=> Cytidine + Orthophosphate (R00511, EC 3.1.3.5, 3.1.3.91). Catalysed by 5'-nucleotidase: 125050132, Nt5b; 7-methylguanosine nucleotidase: cN-IIIB (125057645).
  Cytidine => CMP. ATP + Cytidine <=> ADP + CMP (R00513, EC 2.7.1.48). Catalysed by uridine kinase: l(2)k01209, Uck.
  CMP <=> CDP. ATP + CMP <=> ADP + CDP (R00512, EC 2.7.4.14). Catalysed by UMP-CMP kinase: Dak1.
  Cytidine => CMP. GTP + Cytidine <=> GDP + CMP (R00517, EC 2.7.1.48). Catalysed by uridine kinase: l(2)k01209, Uck.
  Cytidine => Uridine. Cytidine + H2O <=> Uridine + Ammonia (R01878, EC 3.5.4.5). Catalysed by cytidine deaminase: 125061011.
  dCMP => dUMP. dCMP + H2O <=> dUMP + Ammonia (R01663, EC 3.5.4.12). Catalysed by dCMP deaminase: 125056678.
  dUMP => dUDP. ATP + dUMP <=> ADP + dUDP (R02098, EC 2.7.4.9). Catalysed by dTMP kinase: 125057784.
  dUMP => Deoxyuridine. dUMP + H2O <=> Deoxyuridine + Orthophosphate (R02102, EC 3.1.3.5, 3.1.3.89). Catalysed by 5'-nucleotidase: 125050132, Nt5b; 5'-deoxynucleotidase: 125055089.
  Deoxyuridine => dUMP. ATP + Deoxyuridine <=> ADP + dUMP (R02099, EC 2.7.1.145). Catalysed by deoxynucleoside kinase: 125049648, 125059630.
  dCMP => Deoxycytidine. dCMP + H2O <=> Deoxycytidine + Orthophosphate (R01664, EC 3.1.3.5, 3.1.3.89). Catalysed by 5'-nucleotidase: 125050132, Nt5b; 5'-deoxynucleotidase: 125055089.
  Deoxycytidine => dCMP. ATP + Deoxycytidine <=> ADP + dCMP (R01666, EC 2.7.1.145). Catalysed by deoxynucleoside kinase: 125049648, 125059630.
  dCMP <=> dCDP. ATP + dCMP <=> ADP + dCDP (R01665, EC 2.7.4.14). Catalysed by UMP-CMP kinase: Dak1.
  Deoxycytidine => Deoxyuridine. Deoxycytidine + H2O <=> Deoxyuridine + Ammonia (R02485, EC 3.5.4.5). Catalysed by cytidine deaminase: 125061011.
  dTMP => Thymidine. dTMP + H2O <=> Thymidine + Orthophosphate (R01569, EC 3.1.3.5, 3.1.3.89). Catalysed by 5'-nucleotidase: 125050132, Nt5b; 5'-deoxynucleotidase: 125055089.
  Thymidine => dTMP. ATP + Thymidine <=> ADP + dTMP (R01567, EC 2.7.1.145). Catalysed by deoxynucleoside kinase: 125049648, 125059630.
  Adenosine <=> AMP. ATP + Adenosine <=> ADP + AMP (R00185, EC 2.7.1.20). Catalysed by adenosine kinase: Adk2 (125060681).
  Adenosine <=> Adenine. Adenosine + Orthophosphate <=> Adenine + alpha-D-Ribose 1-phosphate (R01561, EC 2.4.2.1). Catalysed by purine-nucleoside phosphorylase: 125048645.
  Xanthosine 5'-phosphate => Xanthosine. Xanthosine 5'-phosphate + H2O <=> Xanthosine + Orthophosphate (R02719, EC 3.1.3.5). Catalysed by 5'-nucleotidase: 125050132, Nt5b.
  Xanthosine <=> Xanthine. Xanthosine + Orthophosphate <=> Xanthine + alpha-D-Ribose 1-phosphate (R02297, EC 2.4.2.1). Catalysed by purine-nucleoside phosphorylase: 125048645.
  ATP => ADP. ATP + H2O <=> ADP + Orthophosphate (R00086, EC 3.6.1.15). Catalysed by nucleoside-triphosphatase: 125057845.
  XTP => Xanthosine 5'-phosphate. XTP + H2O <=> Xanthosine 5'-phosphate + Diphosphate (R02720, EC 3.6.1.66). Catalysed by XTP/dITP diphosphohydrolase: 125050848.
  dIDP <=> dITP. ATP + dIDP <=> ADP + dITP (R03530, EC 2.7.4.6). Catalysed by nucleoside-diphosphate kinase: 125053116, nmdyn-D7, awd, 125060832.
  dITP => 2'-Deoxyinosine 5'-phosphate. dITP + H2O <=> 2'-Deoxyinosine 5'-phosphate + Diphosphate (R03531, EC 3.6.1.66). Catalysed by XTP/dITP diphosphohydrolase: 125050848.
  2'-Deoxyinosine 5'-phosphate => Deoxyinosine. 2'-Deoxyinosine 5'-phosphate + H2O <=> Deoxyinosine + Orthophosphate (R12958, EC 3.1.3.5, 3.1.3.89). Catalysed by 5'-nucleotidase: 125050132, Nt5b; 5'-deoxynucleotidase: 125055089.
  Deoxyinosine <=> Hypoxanthine. Deoxyinosine + Orthophosphate <=> Hypoxanthine + 2-Deoxy-D-ribose 1-phosphate (R02748, EC 2.4.2.1). Catalysed by purine-nucleoside phosphorylase: 125048645.
  IDP <=> ITP. ATP + IDP <=> ADP + ITP (R00722, EC 2.7.4.6). Catalysed by nucleoside-diphosphate kinase: 125053116, nmdyn-D7, awd, 125060832.
  IDP => IMP. IDP + H2O <=> IMP + Orthophosphate (R00961, EC 3.6.1.6). Catalysed by ectonucleoside triphosphate diphosphohydrolase 5/6: NTPase; soluble calcium-activated nucleotidase 1: 125049314.
  dAMP <=> dADP. ATP + dAMP <=> ADP + dADP (R01547, EC 2.7.4.3). Catalysed by adenylate kinase: Ak1, Ak2; adenylate kinase: Ak6.
  dAMP => Deoxyadenosine. dAMP + H2O <=> Deoxyadenosine + Orthophosphate (R02088, EC 3.1.3.5, 3.1.3.89). Catalysed by 5'-nucleotidase: 125050132, Nt5b; 5'-deoxynucleotidase: 125055089.
  Deoxyadenosine => dAMP. ATP + Deoxyadenosine <=> ADP + dAMP (R02089, EC 2.7.1.145). Catalysed by deoxynucleoside kinase: 125049648, 125059630.
  Deoxyadenosine => Deoxyinosine. Deoxyadenosine + H2O <=> Deoxyinosine + Ammonia (R02556, EC 3.5.4.4). Catalysed by adenosine deaminase CECR1: 125061217, 125061531, 125062425.
  Deoxyadenosine <=> Adenine. Deoxyadenosine + Orthophosphate <=> Adenine + 2-Deoxy-D-ribose 1-phosphate (R02557, EC 2.4.2.1). Catalysed by purine-nucleoside phosphorylase: 125048645.

Modules complete in this genome
  Adenine ribonucleotide biosynthesis, IMP => ADP,ATP (M00049)
  Guanine ribonucleotide biosynthesis, IMP => GDP,GTP (M00050)
  Pyrimidine ribonucleotide biosynthesis, UMP => UDP/UTP,CDP/CTP (M00052)
  Deoxyribonucleotide biosynthesis, ADP/GDP/CDP/UDP => dATP/dGTP/dCTP/dUTP (M00053)
  Pyrimidine deoxyribonucleotide biosynthesis, UDP => dTTP (M00938)
  Guanine ribonucleotide degradation, GMP => Urate (M00959)
  Adenine ribonucleotide degradation, AMP => Urate (M00958)
